One subsystem of input (galaxyproject/tools-iuc), a genome-scale metabolic model of an organism or community that the file does not name: 14 reactions and 7 genes.
The model file names no subsystems; reactions are grouped by the subsystem or pathway that their identifiers have in BiGG, VMH, KEGG or MetaCyc, so a group may be only a fragment of its pathway.

1. citrate hydroxymutase, EC 4.2.1.3
   Citrate ⇌ Isocitrate  (cytosol)
   Genes: sp_P25516_ACNA_ECOLI or sp_P36683_ACNB_ECOLI

2. isocitrate hydro-lyase (cis-aconitate-forming), EC 4.2.1.3
   Isocitrate ⇌ H2O + cis-Aconitate  (cytosol)
   Genes: sp_P25516_ACNA_ECOLI or sp_P36683_ACNB_ECOLI

3. citrate hydro-lyase (cis-aconitate-forming), EC 4.2.1.3
   Citrate ⇌ H2O + cis-Aconitate  (cytosol)
   Genes: sp_P25516_ACNA_ECOLI or sp_P36683_ACNB_ECOLI

4. isocitrate hydro-lyase (cis-aconitate-forming), EC 4.2.1.3
   D-threo-Isocitric acid ⇌ H2O + cis-Aconitate  (cytosol)
   Genes: sp_P25516_ACNA_ECOLI or sp_P36683_ACNB_ECOLI

5. isocitrate hydro-lyase (cis-aconitate-forming), EC 4.2.1.3
   D-erythro-Isocitric acid ⇌ H2O + cis-Aconitate  (cytosol)
   Genes: sp_P25516_ACNA_ECOLI or sp_P36683_ACNB_ECOLI

6. citrate hydroxymutase, EC 4.2.1.3
   Citrate ⇌ D-threo-Isocitric acid  (cytosol)
   Genes: sp_P25516_ACNA_ECOLI or sp_P36683_ACNB_ECOLI

7. citrate hydroxymutase, EC 4.2.1.3
   Citrate ⇌ D-erythro-Isocitric acid  (cytosol)
   Genes: sp_P25516_ACNA_ECOLI or sp_P36683_ACNB_ECOLI

8. fumarate reductase, EC 1.3.5.1
   Fumarate + Menaquinol 8 → Succinate + Menaquinone 8  (cytosol)
   Genes: (sp_P00363_FRDA_ECOLI or sp_P0AC41_SDHA_ECOLI or sp_P0AC47_FRDB_ECOLI) and sp_P0A8Q0_FRDC_ECOLI and sp_P0A8Q3_FRDD_ECOLI

9. fumarate reductase complex (i.e. FRD, involved in anaerobic respiration, repressed in aerobic respiration), EC 1.3.5.1
   Succinate + Ubiquinone-8 → Fumarate + Ubiquinol-8  (cytosol)
   Genes: (sp_P00363_FRDA_ECOLI or sp_P0AC41_SDHA_ECOLI or sp_P0AC47_FRDB_ECOLI) and sp_P0A8Q0_FRDC_ECOLI and sp_P0A8Q3_FRDD_ECOLI

10. fumarate reductase, EC 1.3.5.1
   Fumarate + 2-Demethylmenaquinol 8 → Succinate + 2-Demethylmenaquinone 8  (cytosol)
   Genes: (sp_P00363_FRDA_ECOLI or sp_P0AC41_SDHA_ECOLI or sp_P0AC47_FRDB_ECOLI) and sp_P0A8Q0_FRDC_ECOLI and sp_P0A8Q3_FRDD_ECOLI

11. Succinic dehydrogenase, EC 1.3.5.1
   Succinate + Ubiquinone-6 → Fumarate + Ubiquinol-6  (cytosol)
   Genes: (sp_P00363_FRDA_ECOLI or sp_P0AC41_SDHA_ECOLI or sp_P0AC47_FRDB_ECOLI) and sp_P0A8Q0_FRDC_ECOLI and sp_P0A8Q3_FRDD_ECOLI

12. fumarate reductase, EC 1.3.5.1
   Fumarate + Menaquinol6 → Succinate + Menaquinone6  (cytosol)
   Genes: (sp_P00363_FRDA_ECOLI or sp_P0AC41_SDHA_ECOLI or sp_P0AC47_FRDB_ECOLI) and sp_P0A8Q0_FRDC_ECOLI and sp_P0A8Q3_FRDD_ECOLI

13. succinate dehydrogenase (menaquinol 7:0 proton), EC 1.3.5.1
   Fumarate [cytosol] + mql7 [extracellular space] ⇌ Succinate [cytosol] + Menaquinone 7 [extracellular space]
   Genes: (sp_P00363_FRDA_ECOLI or sp_P0AC41_SDHA_ECOLI or sp_P0AC47_FRDB_ECOLI) and sp_P0A8Q0_FRDC_ECOLI and sp_P0A8Q3_FRDD_ECOLI

14. succinate dehydrogenase (methylmenaquinol 7: 0proton), EC 1.3.5.1
   Fumarate [cytosol] + methymenaquinol 7 [extracellular space] → Succinate [cytosol] + methylmenaquinone 7 [extracellular space]
   Genes: (sp_P00363_FRDA_ECOLI or sp_P0AC41_SDHA_ECOLI or sp_P0AC47_FRDB_ECOLI) and sp_P0A8Q0_FRDC_ECOLI and sp_P0A8Q3_FRDD_ECOLI

Genes: sp_P25516_ACNA_ECOLI, sp_P36683_ACNB_ECOLI, sp_P00363_FRDA_ECOLI, sp_P0AC41_SDHA_ECOLI, sp_P0AC47_FRDB_ECOLI, sp_P0A8Q0_FRDC_ECOLI, sp_P0A8Q3_FRDD_ECOLI

Subsystem: TCA cycle VII (acetate-producers)